Pathway: Metabolic pathways - Allocoprococcus comes (part 1 of 5)
KEGG pathway ccom01100
Organism: Allocoprococcus comes (Prokaryotes > Bacteria > Clostridia > Allocoprococcus)
Derived from the reference map by orthology, which does not show that the pathway is active here.
Class: Pathway map

## Fatty acid biosynthesis, elongation (module M00083, complete in this genome)
1) Acetyl-[acyl-carrier protein] + Malonyl-[acyl-carrier protein] <=> Acetoacetyl-[acp]. Acetyl-[acyl-carrier protein] + Malonyl-[acyl-carrier protein] <=> Acetoacetyl-[acp] + CO2 + Acyl-carrier protein (R04355, EC 2.3.1.179). Catalysed by 3-oxoacyl-[acyl-carrier-protein] synthase II: fabF (I6K69_13205).
2) Acetoacetyl-[acp] <=> (3R)-3-Hydroxybutanoyl-[acyl-carrier protein]. (3R)-3-Hydroxybutanoyl-[acyl-carrier protein] + NADP+ <=> Acetoacetyl-[acp] + NADPH + H+ (R04533, EC 1.1.1.100). Catalysed by 3-oxoacyl-[acyl-carrier protein] reductase: fabG (I6K69_06675), fabG (I6K69_13200).
3) (3R)-3-Hydroxybutanoyl-[acyl-carrier protein] <=> But-2-enoyl-[acyl-carrier protein]. (3R)-3-Hydroxybutanoyl-[acyl-carrier protein] <=> But-2-enoyl-[acyl-carrier protein] + H2O (R04428, EC 4.2.1.59). Catalysed by 3-hydroxyacyl-[acyl-carrier-protein] dehydratase: fabZ (I6K69_13215).
4) But-2-enoyl-[acyl-carrier protein] <=> Butyryl-[acp]. Butyryl-[acp] + NAD+ <=> But-2-enoyl-[acyl-carrier protein] + NADH + H+ (R04429, EC 1.3.1.9). Catalysed by enoyl-[acyl-carrier protein] reductase II: fabK (I6K69_13190).
5) Butyryl-[acp] + Malonyl-[acyl-carrier protein] <=> 3-Oxohexanoyl-[acp]. Butyryl-[acp] + Malonyl-[acyl-carrier protein] <=> 3-Oxohexanoyl-[acp] + CO2 + Acyl-carrier protein (R04952, EC 2.3.1.179). Catalysed by 3-oxoacyl-[acyl-carrier-protein] synthase II: fabF.
6) 3-Oxohexanoyl-[acp] <=> (3R)-3-Hydroxyhexanoyl-[acyl-carrier protein]. (3R)-3-Hydroxyhexanoyl-[acyl-carrier protein] + NADP+ <=> 3-Oxohexanoyl-[acp] + NADPH + H+ (R04953, EC 1.1.1.100). Catalysed by 3-oxoacyl-[acyl-carrier protein] reductase: fabG.
7) (3R)-3-Hydroxyhexanoyl-[acyl-carrier protein] <=> trans-Hex-2-enoyl-[acp]. (3R)-3-Hydroxyhexanoyl-[acyl-carrier protein] <=> trans-Hex-2-enoyl-[acp] + H2O (R04954, EC 4.2.1.59). Catalysed by 3-hydroxyacyl-[acyl-carrier-protein] dehydratase: fabZ.
8) trans-Hex-2-enoyl-[acp] <=> Hexanoyl-[acp]. Hexanoyl-[acp] + NAD+ <=> trans-Hex-2-enoyl-[acp] + NADH + H+ (R04955, EC 1.3.1.9). Catalysed by enoyl-[acyl-carrier protein] reductase II: fabK.
9) Hexanoyl-[acp] + Malonyl-[acyl-carrier protein] <=> 3-Oxooctanoyl-[acp]. Hexanoyl-[acp] + Malonyl-[acyl-carrier protein] <=> 3-Oxooctanoyl-[acp] + CO2 + Acyl-carrier protein (R04957, EC 2.3.1.179). Catalysed by 3-oxoacyl-[acyl-carrier-protein] synthase II: fabF.
10) 3-Oxooctanoyl-[acp] <=> (3R)-3-Hydroxyoctanoyl-[acyl-carrier protein]. (3R)-3-Hydroxyoctanoyl-[acyl-carrier protein] + NADP+ <=> 3-Oxooctanoyl-[acp] + NADPH + H+ (R04536, EC 1.1.1.100). Catalysed by 3-oxoacyl-[acyl-carrier protein] reductase: fabG.
11) (3R)-3-Hydroxyoctanoyl-[acyl-carrier protein] <=> trans-Oct-2-enoyl-[acp]. (3R)-3-Hydroxyoctanoyl-[acyl-carrier protein] <=> trans-Oct-2-enoyl-[acp] + H2O (R04537, EC 4.2.1.59). Catalysed by 3-hydroxyacyl-[acyl-carrier-protein] dehydratase: fabZ.
12) trans-Oct-2-enoyl-[acp] <=> Octanoyl-[acp]. Octanoyl-[acp] + NAD+ <=> trans-Oct-2-enoyl-[acp] + NADH + H+ (R04958, EC 1.3.1.9). Catalysed by enoyl-[acyl-carrier protein] reductase II: fabK.
13) Octanoyl-[acp] + Malonyl-[acyl-carrier protein] <=> 3-Oxodecanoyl-[acp]. Octanoyl-[acp] + Malonyl-[acyl-carrier protein] <=> 3-Oxodecanoyl-[acp] + CO2 + Acyl-carrier protein (R04960, EC 2.3.1.179). Catalysed by 3-oxoacyl-[acyl-carrier-protein] synthase II: fabF.
14) 3-Oxodecanoyl-[acp] <=> (3R)-3-Hydroxydecanoyl-[acyl-carrier protein]. (3R)-3-Hydroxydecanoyl-[acyl-carrier protein] + NADP+ <=> 3-Oxodecanoyl-[acp] + NADPH (R04534, EC 1.1.1.100). Catalysed by 3-oxoacyl-[acyl-carrier protein] reductase: fabG.
15) (3R)-3-Hydroxydecanoyl-[acyl-carrier protein] <=> trans-Dec-2-enoyl-[acp]. (3R)-3-Hydroxydecanoyl-[acyl-carrier protein] <=> trans-Dec-2-enoyl-[acp] + H2O (R04535, EC 4.2.1.59). Catalysed by 3-hydroxyacyl-[acyl-carrier-protein] dehydratase: fabZ.
16) trans-Dec-2-enoyl-[acp] <=> Decanoyl-[acp]. Decanoyl-[acp] + NAD+ <=> trans-Dec-2-enoyl-[acp] + NADH + H+ (R04961, EC 1.3.1.9). Catalysed by enoyl-[acyl-carrier protein] reductase II: fabK.
17) Decanoyl-[acp] + Malonyl-[acyl-carrier protein] <=> 3-Oxododecanoyl-[acp]. Decanoyl-[acp] + Malonyl-[acyl-carrier protein] <=> 3-Oxododecanoyl-[acp] + CO2 + Acyl-carrier protein (R04963, EC 2.3.1.179). Catalysed by 3-oxoacyl-[acyl-carrier-protein] synthase II: fabF.
18) 3-Oxododecanoyl-[acp] <=> (3R)-3-Hydroxydodecanoyl-[acyl-carrier protein]. (3R)-3-Hydroxydodecanoyl-[acyl-carrier protein] + NADP+ <=> 3-Oxododecanoyl-[acp] + NADPH + H+ (R04964, EC 1.1.1.100). Catalysed by 3-oxoacyl-[acyl-carrier protein] reductase: fabG.
19) (3R)-3-Hydroxydodecanoyl-[acyl-carrier protein] <=> trans-Dodec-2-enoyl-[acp]. (3R)-3-Hydroxydodecanoyl-[acyl-carrier protein] <=> trans-Dodec-2-enoyl-[acp] + H2O (R04965, EC 4.2.1.59). Catalysed by 3-hydroxyacyl-[acyl-carrier-protein] dehydratase: fabZ.
20) trans-Dodec-2-enoyl-[acp] <=> Dodecanoyl-[acyl-carrier protein]. Dodecanoyl-[acyl-carrier protein] + NAD+ <=> trans-Dodec-2-enoyl-[acp] + NADH + H+ (R04724, EC 1.3.1.9). Catalysed by enoyl-[acyl-carrier protein] reductase II: fabK.
21) Dodecanoyl-[acyl-carrier protein] + Malonyl-[acyl-carrier protein] <=> 3-Oxotetradecanoyl-[acp]. Dodecanoyl-[acyl-carrier protein] + Malonyl-[acyl-carrier protein] <=> 3-Oxotetradecanoyl-[acp] + CO2 + Acyl-carrier protein (R04726, EC 2.3.1.179). Catalysed by 3-oxoacyl-[acyl-carrier-protein] synthase II: fabF.
22) 3-Oxotetradecanoyl-[acp] <=> (3R)-3-Hydroxytetradecanoyl-[acyl-carrier protein]. (3R)-3-Hydroxytetradecanoyl-[acyl-carrier protein] + NADP+ <=> 3-Oxotetradecanoyl-[acp] + NADPH + H+ (R04566, EC 1.1.1.100). Catalysed by 3-oxoacyl-[acyl-carrier protein] reductase: fabG.
23) (3R)-3-Hydroxytetradecanoyl-[acyl-carrier protein] <=> trans-Tetradec-2-enoyl-[acp]. (3R)-3-Hydroxytetradecanoyl-[acyl-carrier protein] <=> trans-Tetradec-2-enoyl-[acp] + H2O (R04568, EC 4.2.1.59). Catalysed by 3-hydroxyacyl-[acyl-carrier-protein] dehydratase: fabZ.
24) trans-Tetradec-2-enoyl-[acp] <=> Tetradecanoyl-[acp]. Tetradecanoyl-[acp] + NAD+ <=> trans-Tetradec-2-enoyl-[acp] + NADH + H+ (R04966, EC 1.3.1.9). Catalysed by enoyl-[acyl-carrier protein] reductase II: fabK.
25) Tetradecanoyl-[acp] + Malonyl-[acyl-carrier protein] <=> 3-Oxohexadecanoyl-[acp]. Tetradecanoyl-[acp] + Malonyl-[acyl-carrier protein] <=> 3-Oxohexadecanoyl-[acp] + CO2 + Acyl-carrier protein (R04968, EC 2.3.1.179). Catalysed by 3-oxoacyl-[acyl-carrier-protein] synthase II: fabF.
26) 3-Oxohexadecanoyl-[acp] <=> (3R)-3-Hydroxypalmitoyl-[acyl-carrier protein]. (3R)-3-Hydroxypalmitoyl-[acyl-carrier protein] + NADP+ <=> 3-Oxohexadecanoyl-[acp] + NADPH + H+ (R04543, EC 1.1.1.100). Catalysed by 3-oxoacyl-[acyl-carrier protein] reductase: fabG.
27) (3R)-3-Hydroxypalmitoyl-[acyl-carrier protein] <=> trans-Hexadec-2-enoyl-[acp]. (3R)-3-Hydroxypalmitoyl-[acyl-carrier protein] <=> trans-Hexadec-2-enoyl-[acp] + H2O (R04544, EC 4.2.1.59). Catalysed by 3-hydroxyacyl-[acyl-carrier-protein] dehydratase: fabZ.
28) trans-Hexadec-2-enoyl-[acp] <=> Hexadecanoyl-[acp]. Hexadecanoyl-[acp] + NAD+ <=> trans-Hexadec-2-enoyl-[acp] + NADH + H+ (R04969, EC 1.3.1.9). Catalysed by enoyl-[acyl-carrier protein] reductase II: fabK.

## Valine/isoleucine biosynthesis, pyruvate => valine / 2-oxobutanoate => isoleucine (module M00019, complete in this genome)
1) Pyruvate <=> (S)-2-Acetolactate. (S)-2-Acetolactate + CO2 <=> 2 Pyruvate (R00226, EC 2.2.1.6). Catalysed by acetolactate synthase I/II/III large subunit: ilvB (I6K69_03820), ilvB (I6K69_15435); acetolactate synthase I/III small subunit: ilvN (I6K69_15440), ilvN (I6K69_16035).
2) (S)-2-Acetolactate <=> 3-Hydroxy-3-methyl-2-oxobutanoic acid (R05071, EC 1.1.1.86). Catalysed by ketol-acid reductoisomerase: ilvC (I6K69_16040).
3) 3-Hydroxy-3-methyl-2-oxobutanoic acid => (R)-2,3-Dihydroxy-3-methylbutanoate. (R)-2,3-Dihydroxy-3-methylbutanoate + NADP+ <=> 3-Hydroxy-3-methyl-2-oxobutanoic acid + NADPH + H+ (R04440, EC 1.1.1.86). Catalysed by ketol-acid reductoisomerase: ilvC.
  Alternative to steps 2-3: (S)-2-Acetolactate => (R)-2,3-Dihydroxy-3-methylbutanoate. (R)-2,3-Dihydroxy-3-methylbutanoate + NADP+ <=> (S)-2-Acetolactate + NADPH + H+ (R04439, EC 1.1.1.86). Catalysed by ketol-acid reductoisomerase: ilvC.
4) (R)-2,3-Dihydroxy-3-methylbutanoate <=> 3-Methyl-2-oxobutanoic acid. (R)-2,3-Dihydroxy-3-methylbutanoate <=> 3-Methyl-2-oxobutanoic acid + H2O (R04441, EC 4.2.1.9). Catalysed by dihydroxy-acid dehydratase: ilvD (I6K69_03825), I6K69_08395.
5) 3-Methyl-2-oxobutanoic acid <=> L-Valine. L-Valine + 2-Oxoglutarate <=> 3-Methyl-2-oxobutanoic acid + L-Glutamate (R01214, EC 2.6.1.42). Catalysed by branched-chain amino acid aminotransferase: I6K69_15445.
6) New starting compound: 2-Oxobutanoate <=> (S)-2-Aceto-2-hydroxybutanoate. Pyruvate + 2-Oxobutanoate <=> (S)-2-Aceto-2-hydroxybutanoate + CO2 (R08648, EC 2.2.1.6). Catalysed by acetolactate synthase I/II/III large subunit: ilvB; acetolactate synthase I/III small subunit: ilvN.
7) (S)-2-Aceto-2-hydroxybutanoate <=> (R)-3-Hydroxy-3-methyl-2-oxopentanoate (R05069, EC 1.1.1.86). Catalysed by ketol-acid reductoisomerase: ilvC.
8) (R)-3-Hydroxy-3-methyl-2-oxopentanoate => (R)-2,3-Dihydroxy-3-methylpentanoate. (R)-2,3-Dihydroxy-3-methylpentanoate + NADP+ <=> (R)-3-Hydroxy-3-methyl-2-oxopentanoate + NADPH + H+ (R05068, EC 1.1.1.86). Catalysed by ketol-acid reductoisomerase: ilvC.
9) (R)-2,3-Dihydroxy-3-methylpentanoate <=> (S)-3-Methyl-2-oxopentanoic acid. (R)-2,3-Dihydroxy-3-methylpentanoate <=> (S)-3-Methyl-2-oxopentanoic acid + H2O (R05070, EC 4.2.1.9). Catalysed by dihydroxy-acid dehydratase: ilvD, I6K69_08395.
10) (S)-3-Methyl-2-oxopentanoic acid <=> L-Isoleucine. L-Isoleucine + 2-Oxoglutarate <=> (S)-3-Methyl-2-oxopentanoic acid + L-Glutamate (R02199, EC 2.6.1.42). Catalysed by branched-chain amino acid aminotransferase: I6K69_15445.

## Histidine biosynthesis, PRPP => histidine (module M00026, complete in this genome)
1) 5-Phospho-alpha-D-ribose 1-diphosphate <=> 1-(5-Phospho-D-ribosyl)-ATP. 1-(5-Phospho-D-ribosyl)-ATP + Diphosphate <=> ATP + 5-Phospho-alpha-D-ribose 1-diphosphate (R01071, EC 2.4.2.17). Catalysed by ATP phosphoribosyltransferase: I6K69_01480; ATP phosphoribosyltransferase regulatory subunit: hisZ (I6K69_01475).
2) 1-(5-Phospho-D-ribosyl)-ATP <=> Phosphoribosyl-AMP. 1-(5-Phospho-D-ribosyl)-ATP + H2O <=> Phosphoribosyl-AMP + Diphosphate (R04035, EC 3.6.1.31). Catalysed by phosphoribosyl-AMP cyclohydrolase / phosphoribosyl-ATP pyrophosphohydrolase: I6K69_01495.
3) Phosphoribosyl-AMP <=> 5-(5-Phospho-D-ribosylaminoformimino)-1-(5-phosphoribosyl)-imidazole-4-carboxamide. Phosphoribosyl-AMP + H2O <=> 5-(5-Phospho-D-ribosylaminoformimino)-1-(5-phosphoribosyl)-imidazole-4-carboxamide (R04037, EC 3.5.4.19). Catalysed by phosphoribosyl-AMP cyclohydrolase / phosphoribosyl-ATP pyrophosphohydrolase: I6K69_01495.
4) 5-(5-Phospho-D-ribosylaminoformimino)-1-(5-phosphoribosyl)-imidazole-4-carboxamide <=> N-(5'-Phospho-D-1'-ribulosylformimino)-5-amino-1-(5''-phospho-D-ribosyl)-4-imidazolecarboxamide (R04640, EC 5.3.1.16). Catalysed by phosphoribosylformimino-5-aminoimidazole carboxamide ribotide isomerase: hisA (I6K69_04840).
5) N-(5'-Phospho-D-1'-ribulosylformimino)-5-amino-1-(5''-phospho-D-ribosyl)-4-imidazolecarboxamide <=> D-erythro-1-(Imidazol-4-yl)glycerol 3-phosphate. N-(5'-Phospho-D-1'-ribulosylformimino)-5-amino-1-(5''-phospho-D-ribosyl)-4-imidazolecarboxamide + L-Glutamine <=> D-erythro-1-(Imidazol-4-yl)glycerol 3-phosphate + 1-(5'-Phosphoribosyl)-5-amino-4-imidazolecarboxamide + L-Glutamate (R04558, EC 4.3.2.10). Catalysed by imidazole glycerol-phosphate synthase subunit HisF: hisF (I6K69_13365); imidazole glycerol-phosphate synthase subunit HisH: hisH (I6K69_13360).
6) D-erythro-1-(Imidazol-4-yl)glycerol 3-phosphate <=> 3-(Imidazol-4-yl)-2-oxopropyl phosphate. D-erythro-1-(Imidazol-4-yl)glycerol 3-phosphate <=> 3-(Imidazol-4-yl)-2-oxopropyl phosphate + H2O (R03457, EC 4.2.1.19). Catalysed by imidazoleglycerol-phosphate dehydratase: hisB (I6K69_01490).
7) 3-(Imidazol-4-yl)-2-oxopropyl phosphate <=> L-Histidinol phosphate. L-Histidinol phosphate + 2-Oxoglutarate <=> 3-(Imidazol-4-yl)-2-oxopropyl phosphate + L-Glutamate (R03243, EC 2.6.1.9). Catalysed by histidinol-phosphate aminotransferase: I6K69_04555, I6K69_15620.
8) L-Histidinol phosphate <=> L-Histidinol. L-Histidinol phosphate + H2O <=> L-Histidinol + Orthophosphate (R03013, EC 3.1.3.15). Catalysed by histidinol-phosphatase (PHP family): I6K69_00505.
9) L-Histidinol <=> L-Histidinal. L-Histidinol + NAD+ <=> L-Histidinal + NADH + H+ (R03012, EC 1.1.1.23). Catalysed by histidinol dehydrogenase: hisD (I6K69_01485).
10) L-Histidinal <=> L-Histidine. L-Histidinal + H2O + NAD+ <=> L-Histidine + NADH + H+ (R01163, EC 1.1.1.23). Catalysed by histidinol dehydrogenase: hisD.

## Glycolysis (Embden-Meyerhof pathway), glucose => pyruvate (module M00001, complete in this genome)
1) alpha-D-Glucose <=> alpha-D-Glucose 6-phosphate. ATP + alpha-D-Glucose <=> ADP + alpha-D-Glucose 6-phosphate (R01786, EC 2.7.1.2). Catalysed by glucokinase: I6K69_04935.
2) alpha-D-Glucose 6-phosphate <=> D-Fructose 6-phosphate (R13199, EC 5.3.1.9). Catalysed by glucose-6-phosphate isomerase: I6K69_07760.
3) D-Fructose 6-phosphate <=> D-Fructose 1,6-bisphosphate. ATP + D-Fructose 6-phosphate <=> ADP + D-Fructose 1,6-bisphosphate (R00756, EC 2.7.1.11). Catalysed by 6-phosphofructokinase 1: pfkA (I6K69_08765); ATP-dependent phosphofructokinase / diphosphate-dependent phosphofructokinase: I6K69_07005, I6K69_09175.
4) D-Fructose 1,6-bisphosphate <=> Glycerone phosphate + D-Glyceraldehyde 3-phosphate (R01068, EC 4.1.2.13). Catalysed by fructose-bisphosphate aldolase, class II: fba (I6K69_13005).
5) Glycerone phosphate <=> D-Glyceraldehyde 3-phosphate. D-Glyceraldehyde 3-phosphate <=> Glycerone phosphate (R01015, EC 5.3.1.1). Catalysed by triosephosphate isomerase (TIM): I6K69_00520.
6) D-Glyceraldehyde 3-phosphate <=> 3-Phospho-D-glyceroyl phosphate. D-Glyceraldehyde 3-phosphate + Orthophosphate + NAD+ <=> 3-Phospho-D-glyceroyl phosphate + NADH + H+ (R01061, EC 1.2.1.12). Catalysed by glyceraldehyde 3-phosphate dehydrogenase (phosphorylating): gap (I6K69_00510), gap (I6K69_03805).
7) 3-Phospho-D-glyceroyl phosphate <=> 3-Phospho-D-glycerate. ATP + 3-Phospho-D-glycerate <=> ADP + 3-Phospho-D-glyceroyl phosphate (R01512, EC 2.7.2.3). Catalysed by phosphoglycerate kinase: I6K69_00515.
8) 3-Phospho-D-glycerate <=> 2-Phospho-D-glycerate. 2-Phospho-D-glycerate <=> 3-Phospho-D-glycerate (R01518, EC 5.4.2.12). Catalysed by 2,3-bisphosphoglycerate-independent phosphoglycerate mutase: I6K69_00525.
9) 2-Phospho-D-glycerate <=> Phosphoenolpyruvate. 2-Phospho-D-glycerate <=> Phosphoenolpyruvate + H2O (R00658, EC 4.2.1.11). Catalysed by enolase 1/2/3: eno (I6K69_06240), I6K69_06650.
10) Phosphoenolpyruvate <=> Pyruvate. ATP + Pyruvate <=> ADP + Phosphoenolpyruvate (R00200, EC 2.7.1.40). Catalysed by pyruvate kinase: pyk (I6K69_00545).

## Cobalamin biosynthesis, cobyrinate a,c-diamide => cobalamin (module M00122, complete in this genome)
1) Cob(II)yrinate a,c diamide <=> Adenosyl cobyrinate a,c diamide. 2 ATP + 2 Cob(II)yrinate a,c diamide + [Reduced NADPH---hemoprotein reductase] <=> 2 Triphosphate + 2 Adenosyl cobyrinate a,c diamide + [Oxidized NADPH---hemoprotein reductase] (R12184, EC 2.5.1.17). Catalysed by cob(I)alamin adenosyltransferase: I6K69_14855.
2) Adenosyl cobyrinate a,c diamide <=> Adenosyl cobyrinate hexaamide. Adenosyl cobyrinate a,c diamide + 4 L-Glutamine + 4 ATP + 4 H2O <=> Adenosyl cobyrinate hexaamide + 4 L-Glutamate + 4 Orthophosphate + 4 ADP (R05225, EC 6.3.5.10). Catalysed by adenosylcobyric acid synthase: I6K69_14915.
3) Adenosyl cobyrinate hexaamide <=> Adenosyl cobinamide. ATP + Adenosyl cobyrinate hexaamide + (R)-1-Aminopropan-2-ol <=> ADP + Orthophosphate + Adenosyl cobinamide (R07302, EC 6.3.1.10). Catalysed by adenosylcobinamide-phosphate synthase: cobD (I6K69_14905).
4) Adenosyl cobinamide <=> Adenosyl cobinamide phosphate. Adenosyl cobinamide + ATP <=> Adenosyl cobinamide phosphate + ADP (R05221, EC 2.7.1.156). Catalysed by adenosylcobinamide kinase / adenosylcobinamide-phosphate guanylyltransferase: I6K69_14920, I6K69_14925. Alternatively: Adenosyl cobinamide + GTP <=> Adenosyl cobinamide phosphate + GDP (R06558, EC 2.7.1.156). Catalysed by adenosylcobinamide kinase / adenosylcobinamide-phosphate guanylyltransferase: I6K69_14920, I6K69_14925.
  Alternative to steps 3-4: Adenosyl cobyrinate hexaamide <=> Adenosyl cobinamide phosphate. Adenosyl cobyrinate hexaamide + D-1-Aminopropan-2-ol O-phosphate + ATP <=> Adenosyl cobinamide phosphate + ADP + Orthophosphate (R06529, EC 6.3.1.10). Catalysed by adenosylcobinamide-phosphate synthase: cobD.
5) Adenosyl cobinamide phosphate <=> Adenosine-GDP-cobinamide. Adenosyl cobinamide phosphate + GTP <=> Adenosine-GDP-cobinamide + Diphosphate (R05222, EC 2.7.7.62). Catalysed by adenosylcobinamide kinase / adenosylcobinamide-phosphate guanylyltransferase: I6K69_14920, I6K69_14925.
6) New starting compound: Dimethylbenzimidazole <=> N1-(5-Phospho-alpha-D-ribosyl)-5,6-dimethylbenzimidazole. Nicotinate D-ribonucleotide + Dimethylbenzimidazole <=> Nicotinate + N1-(5-Phospho-alpha-D-ribosyl)-5,6-dimethylbenzimidazole + H+ (R04148, EC 2.4.2.21). Catalysed by nicotinate-nucleotide--dimethylbenzimidazole phosphoribosyltransferase: cobT (I6K69_14890).
7) N1-(5-Phospho-alpha-D-ribosyl)-5,6-dimethylbenzimidazole <=> alpha-Ribazole. N1-(5-Phospho-alpha-D-ribosyl)-5,6-dimethylbenzimidazole + H2O <=> alpha-Ribazole + Orthophosphate (R04594, EC 3.1.3.73). Catalysed by alpha-ribazole phosphatase: I6K69_14900.
8) Adenosine-GDP-cobinamide + alpha-Ribazole <=> Cobamide coenzyme. Cobamide coenzyme + GMP <=> Adenosine-GDP-cobinamide + alpha-Ribazole (R05223, EC 2.7.8.26). Catalysed by adenosylcobinamide-GDP ribazoletransferase: I6K69_14895.

## Methionine biosynthesis, aspartate => homoserine => methionine (module M00017, complete in this genome)
1) L-Aspartate <=> 4-Phospho-L-aspartate. ATP + L-Aspartate <=> ADP + 4-Phospho-L-aspartate (R00480, EC 2.7.2.4). Catalysed by aspartate kinase: I6K69_01615, I6K69_04815.
2) 4-Phospho-L-aspartate <=> L-Aspartate 4-semialdehyde. L-Aspartate 4-semialdehyde + Orthophosphate + NADP+ <=> 4-Phospho-L-aspartate + NADPH + H+ (R02291, EC 1.2.1.11). Catalysed by aspartate-semialdehyde dehydrogenase: asd (I6K69_00430).
3) L-Aspartate 4-semialdehyde <=> L-Homoserine. L-Homoserine + NAD+ <=> L-Aspartate 4-semialdehyde + NADH + H+ (R01773, EC 1.1.1.3). Catalysed by homoserine dehydrogenase: I6K69_04820, I6K69_15420. Alternatively: L-Homoserine + NADP+ <=> L-Aspartate 4-semialdehyde + NADPH + H+ (R01775, EC 1.1.1.3). Catalysed by homoserine dehydrogenase: I6K69_04820, I6K69_15420.
4) L-Homoserine <=> O-Succinyl-L-homoserine. Succinyl-CoA + L-Homoserine <=> CoA + O-Succinyl-L-homoserine (R01777, EC 2.3.1.46). Catalysed by homoserine O-succinyltransferase/O-acetyltransferase: metA (I6K69_04165).
5) O-Succinyl-L-homoserine <=> L-Cystathionine. O-Succinyl-L-homoserine + L-Cysteine <=> L-Cystathionine + Succinate (R03260, EC 2.5.1.48). Catalysed by cystathionine gamma-synthase: I6K69_11730.
6) From the product of step 3: L-Homoserine <=> O-Phospho-L-homoserine. ATP + L-Homoserine <=> ADP + O-Phospho-L-homoserine (R01771, EC 2.7.1.39). Catalysed by phosphoserine / homoserine phosphotransferase: thrH (I6K69_08260).
7) O-Phospho-L-homoserine <=> L-Cystathionine. Reaction R13363. No gene is listed for this step.
8) L-Cystathionine <=> L-Homocysteine. L-Cystathionine + H2O <=> L-Homocysteine + Ammonia + Pyruvate (R01286, EC 4.4.1.13). Catalysed by cysteine-S-conjugate beta-lyase: I6K69_01550, I6K69_05260, I6K69_08070, I6K69_08445.
9) L-Homocysteine <=> L-Methionine. 5-Methyltetrahydrofolate + L-Homocysteine <=> Tetrahydrofolate + L-Methionine (R00946, EC 2.1.1.13). Catalysed by 5-methyltetrahydrofolate--homocysteine methyltransferase: I6K69_16285.

## Lysine biosynthesis, DAP aminotransferase pathway, aspartate => lysine (module M00527, complete in this genome)
1) L-Aspartate <=> 4-Phospho-L-aspartate. Reaction R00480 (I6K69_01615, I6K69_04815), as in step 1 of module M00017.
2) 4-Phospho-L-aspartate <=> L-Aspartate 4-semialdehyde. Reaction R02291 (asd), as in step 2 of module M00017.
3) L-Aspartate 4-semialdehyde <=> (2S,4S)-4-Hydroxy-2,3,4,5-tetrahydrodipicolinate. L-Aspartate 4-semialdehyde + Pyruvate <=> (2S,4S)-4-Hydroxy-2,3,4,5-tetrahydrodipicolinate + H2O (R10147, EC 4.3.3.7). Catalysed by 4-hydroxy-tetrahydrodipicolinate synthase: I6K69_04860.
4) (2S,4S)-4-Hydroxy-2,3,4,5-tetrahydrodipicolinate <=> 2,3,4,5-Tetrahydrodipicolinate. 2,3,4,5-Tetrahydrodipicolinate + NAD+ + H2O <=> (2S,4S)-4-Hydroxy-2,3,4,5-tetrahydrodipicolinate + NADH + H+ (R04198, EC 1.17.1.8). Catalysed by 4-hydroxy-tetrahydrodipicolinate reductase: I6K69_04855. Alternatively: 2,3,4,5-Tetrahydrodipicolinate + NADP+ + H2O <=> (2S,4S)-4-Hydroxy-2,3,4,5-tetrahydrodipicolinate + NADPH + H+ (R04199, EC 1.17.1.8). Catalysed by 4-hydroxy-tetrahydrodipicolinate reductase: I6K69_04855.
5) 2,3,4,5-Tetrahydrodipicolinate <=> LL-2,6-Diaminoheptanedioate. LL-2,6-Diaminoheptanedioate + 2-Oxoglutarate <=> 2,3,4,5-Tetrahydrodipicolinate + L-Glutamate + H2O (R07613, EC 2.6.1.83). Catalysed by LL-diaminopimelate aminotransferase: I6K69_05605.
6) LL-2,6-Diaminoheptanedioate <=> meso-2,6-Diaminoheptanedioate (R02735, EC 5.1.1.7). Catalysed by diaminopimelate epimerase: I6K69_05610.
7) meso-2,6-Diaminoheptanedioate <=> L-Lysine. meso-2,6-Diaminoheptanedioate <=> L-Lysine + CO2 (R00451, EC 4.1.1.20). Catalysed by diaminopimelate decarboxylase: I6K69_00550.

## Gluconeogenesis, oxaloacetate => fructose-6P (module M00003, complete in this genome)
1) Oxaloacetate <=> Phosphoenolpyruvate. ATP + Oxaloacetate <=> ADP + Phosphoenolpyruvate + CO2 (R00341, EC 4.1.1.49). Catalysed by phosphoenolpyruvate carboxykinase (ATP): pckA (I6K69_12965).
2) Phosphoenolpyruvate <=> 2-Phospho-D-glycerate. Reaction R00658 (eno, I6K69_06650), as in step 9 of module M00001.
3) 2-Phospho-D-glycerate <=> 3-Phospho-D-glycerate. Reaction R01518 (I6K69_00525), as in step 8 of module M00001.
4) 3-Phospho-D-glycerate <=> 3-Phospho-D-glyceroyl phosphate. Reaction R01512 (I6K69_00515), as in step 7 of module M00001.
5) 3-Phospho-D-glyceroyl phosphate <=> D-Glyceraldehyde 3-phosphate. Reaction R01061 (gap), as in step 6 of module M00001.
6) D-Glyceraldehyde 3-phosphate <=> Glycerone phosphate. Reaction R01015 (I6K69_00520), as in step 5 of module M00001.
7) Glycerone phosphate + D-Glyceraldehyde 3-phosphate <=> D-Fructose 1,6-bisphosphate. Reaction R01068 (fba), as in step 4 of module M00001.
8) D-Fructose 1,6-bisphosphate <=> D-Fructose 6-phosphate. D-Fructose 1,6-bisphosphate + H2O <=> D-Fructose 6-phosphate + Orthophosphate (R00762, EC 3.1.3.11). Catalysed by fructose-1,6-bisphosphatase III: I6K69_04850, I6K69_09205.

## Citrate cycle, first carbon oxidation, oxaloacetate => 2-oxoglutarate (module M00010, complete in this genome)
1) Oxaloacetate + Acetyl-CoA <=> Citrate. Citrate + CoA <=> Acetyl-CoA + H2O + Oxaloacetate (R00351, EC 2.3.3.1, 2.3.3.3). Catalysed by citrate synthase: I6K69_06440, I6K69_10665; citrate (Re)-synthase: I6K69_00730.
2) Citrate <=> Isocitrate. Citrate <=> cis-Aconitate + H2O (R01325, EC 4.2.1.3). Catalysed by aconitate hydratase: I6K69_09530, I6K69_14385. Then: Isocitrate <=> cis-Aconitate + H2O (R01900, EC 4.2.1.3). Catalysed by aconitate hydratase: I6K69_09530, I6K69_14385. Alternatively: Citrate <=> Isocitrate (R01324, EC 4.2.1.3). Catalysed by aconitate hydratase: I6K69_09530, I6K69_14385.
3) Isocitrate <=> 2-Oxoglutarate. Isocitrate + NADP+ <=> Oxalosuccinate + NADPH + H+ (R01899, EC 1.1.1.42). Catalysed by isocitrate dehydrogenase: I6K69_00740. Then: Oxalosuccinate <=> 2-Oxoglutarate + CO2 (R00268, EC 1.1.1.42). Catalysed by isocitrate dehydrogenase: I6K69_00740. Alternatively: Isocitrate + NADP+ <=> 2-Oxoglutarate + CO2 + NADPH + H+ (R00267, EC 1.1.1.42). Catalysed by isocitrate dehydrogenase: I6K69_00740.

## UDP-MurNAc biosynthesis, Fru-6P => UDP-MurNAc (module M00995, complete in this genome)
1) D-Fructose 6-phosphate <=> D-Glucosamine 6-phosphate. L-Glutamine + D-Fructose 6-phosphate <=> L-Glutamate + D-Glucosamine 6-phosphate (R00768, EC 2.6.1.16). Catalysed by glutamine---fructose-6-phosphate transaminase (isomerizing): glmS (I6K69_00165), glmS (I6K69_04500).
2) D-Glucosamine 6-phosphate <=> alpha-D-Glucosamine 1-phosphate. alpha-D-Glucosamine 1-phosphate <=> D-Glucosamine 6-phosphate (R02060, EC 5.4.2.10). Catalysed by phosphoglucosamine mutase: glmM (I6K69_00160), I6K69_05795.
3) alpha-D-Glucosamine 1-phosphate <=> N-Acetyl-alpha-D-glucosamine 1-phosphate. Acetyl-CoA + alpha-D-Glucosamine 1-phosphate <=> CoA + N-Acetyl-alpha-D-glucosamine 1-phosphate (R05332, EC 2.3.1.157). Catalysed by bifunctional UDP-N-acetylglucosamine pyrophosphorylase / glucosamine-1-phosphate N-acetyltransferase: I6K69_00445.
4) N-Acetyl-alpha-D-glucosamine 1-phosphate <=> UDP-N-acetyl-alpha-D-glucosamine. UTP + N-Acetyl-alpha-D-glucosamine 1-phosphate <=> Diphosphate + UDP-N-acetyl-alpha-D-glucosamine (R00416, EC 2.7.7.23). Catalysed by bifunctional UDP-N-acetylglucosamine pyrophosphorylase / glucosamine-1-phosphate N-acetyltransferase: I6K69_00445.
5) UDP-N-acetyl-alpha-D-glucosamine <=> UDP-N-acetyl-3-(1-carboxyvinyl)-D-glucosamine. Phosphoenolpyruvate + UDP-N-acetyl-alpha-D-glucosamine <=> UDP-N-acetyl-3-(1-carboxyvinyl)-D-glucosamine + Orthophosphate (R00660, EC 2.5.1.7). Catalysed by UDP-N-acetylglucosamine 1-carboxyvinyltransferase: I6K69_12040.
6) UDP-N-acetyl-3-(1-carboxyvinyl)-D-glucosamine <=> UDP-N-acetylmuramate. UDP-N-acetylmuramate + NAD+ <=> UDP-N-acetyl-3-(1-carboxyvinyl)-D-glucosamine + NADH + H+ (R03191, EC 1.3.1.98). Catalysed by UDP-N-acetylmuramate dehydrogenase: murB (I6K69_12975). Alternatively: UDP-N-acetylmuramate + NADP+ <=> UDP-N-acetyl-3-(1-carboxyvinyl)-D-glucosamine + NADPH + H+ (R03192, EC 1.3.1.98). Catalysed by UDP-N-acetylmuramate dehydrogenase: murB.

## De novo pyrimidine biosynthesis, glutamine (+ PRPP) => UMP (module M00051, complete in this genome)
1) L-Glutamine <=> Carbamoyl phosphate. 2 ATP + L-Glutamine + HCO3- + H2O <=> 2 ADP + Orthophosphate + L-Glutamate + Carbamoyl phosphate (R00575, EC 6.3.5.5). Catalysed by carbamoyl-phosphate synthase large subunit: carB (I6K69_03010); carbamoyl-phosphate synthase small subunit: I6K69_03015.
2) Carbamoyl phosphate <=> N-Carbamoyl-L-aspartate. Carbamoyl phosphate + L-Aspartate <=> Orthophosphate + N-Carbamoyl-L-aspartate (R01397, EC 2.1.3.2). Catalysed by aspartate carbamoyltransferase catalytic subunit: pyrB (I6K69_03710); aspartate carbamoyltransferase regulatory subunit: I6K69_03715.
3) N-Carbamoyl-L-aspartate <=> (S)-Dihydroorotate. (S)-Dihydroorotate + H2O <=> N-Carbamoyl-L-aspartate (R01993, EC 3.5.2.3). Catalysed by dihydroorotase: I6K69_14345.
4) (S)-Dihydroorotate <=> Orotate. (S)-Dihydroorotate + NAD+ <=> Orotate + H+ + NADH (R01869, EC 1.3.1.14). Catalysed by dihydroorotate dehydrogenase electron transfer subunit: I6K69_13555; dihydroorotate dehydrogenase (NAD+) catalytic subunit: I6K69_13560.
5) Orotate + 5-Phospho-alpha-D-ribose 1-diphosphate <=> Orotidine 5'-phosphate. Orotidine 5'-phosphate + Diphosphate <=> Orotate + 5-Phospho-alpha-D-ribose 1-diphosphate (R01870, EC 2.4.2.10). Catalysed by orotate phosphoribosyltransferase: pyrE (I6K69_13565).
6) Orotidine 5'-phosphate <=> UMP. Orotidine 5'-phosphate <=> UMP + CO2 (R00965, EC 4.1.1.23). Catalysed by orotidine-5'-phosphate decarboxylase: pyrF (I6K69_13550).

## Ornithine biosynthesis, glutamate => ornithine (module M00028, complete in this genome)
1) L-Glutamate <=> N-Acetyl-L-glutamate. Acetyl-CoA + L-Glutamate <=> CoA + N-Acetyl-L-glutamate (R00259, EC 2.3.1.1). Catalysed by glutamate N-acetyltransferase / amino-acid N-acetyltransferase: argJ (I6K69_04420); N-acetylglutamate synthase: I6K69_04425.
2) N-Acetyl-L-glutamate <=> N-Acetyl-L-glutamate 5-phosphate. ATP + N-Acetyl-L-glutamate <=> ADP + N-Acetyl-L-glutamate 5-phosphate (R02649, EC 2.7.2.8). Catalysed by acetylglutamate kinase: I6K69_00285, argB (I6K69_04415).
3) N-Acetyl-L-glutamate 5-phosphate <=> N-Acetyl-L-glutamate 5-semialdehyde. N-Acetyl-L-glutamate 5-semialdehyde + Orthophosphate + NADP+ <=> N-Acetyl-L-glutamate 5-phosphate + NADPH + H+ (R03443, EC 1.2.1.38). Catalysed by N-acetyl-gamma-glutamyl-phosphate reductase: I6K69_04430.
4) N-Acetyl-L-glutamate 5-semialdehyde <=> N-Acetylornithine. N-Acetylornithine + 2-Oxoglutarate <=> N-Acetyl-L-glutamate 5-semialdehyde + L-Glutamate (R02283, EC 2.6.1.11). Catalysed by acetylornithine/N-succinyldiaminopimelate aminotransferase: I6K69_04410, I6K69_16310.
5) N-Acetylornithine <=> L-Ornithine. N-Acetylornithine + L-Glutamate <=> L-Ornithine + N-Acetyl-L-glutamate (R02282, EC 2.3.1.35). Catalysed by glutamate N-acetyltransferase / amino-acid N-acetyltransferase: argJ.

## NAD biosynthesis, aspartate => quinolinate => NAD (module M00115, complete in this genome)
1) L-Aspartate <=> Iminoaspartate. L-Aspartate + Oxygen <=> Iminoaspartate + Hydrogen peroxide (R00481, EC 1.4.3.16). Catalysed by L-aspartate oxidase: I6K69_10610.
2) Iminoaspartate <=> Quinolinate. Quinolinate + 2 H2O + Orthophosphate <=> Iminoaspartate + Glycerone phosphate (R04292, EC 2.5.1.72). Catalysed by quinolinate synthase: nadA (I6K69_10605).
3) Quinolinate <=> Nicotinate D-ribonucleotide. Nicotinate D-ribonucleotide + Diphosphate + CO2 <=> Quinolinate + 5-Phospho-alpha-D-ribose 1-diphosphate (R03348, EC 2.4.2.19). Catalysed by nicotinate-nucleotide pyrophosphorylase (carboxylating): nadC (I6K69_10615).
4) Nicotinate D-ribonucleotide <=> Deamino-NAD+. ATP + Nicotinate D-ribonucleotide <=> Diphosphate + Deamino-NAD+ (R03005, EC 2.7.7.18). Catalysed by nicotinate-nucleotide adenylyltransferase: nadD (I6K69_01650).
5) Deamino-NAD+ <=> NAD+. ATP + Deamino-NAD+ + L-Glutamine + H2O <=> AMP + Diphosphate + NAD+ + L-Glutamate (R00257, EC 6.3.5.1). Catalysed by NAD+ synthase (glutamine-hydrolysing): I6K69_15465.

## Pentose phosphate pathway, non-oxidative phase, fructose-6P => ribose-5P (module M00007, complete in this genome)
1) D-Fructose 6-phosphate + D-Glyceraldehyde 3-phosphate <=> D-Erythrose 4-phosphate + D-Xylulose 5-phosphate (R01067, EC 2.2.1.1). Catalysed by transketolase: I6K69_09140, I6K69_09145.
2) D-Erythrose 4-phosphate + D-Fructose 6-phosphate <=> Sedoheptulose 7-phosphate + D-Glyceraldehyde 3-phosphate. Sedoheptulose 7-phosphate + D-Glyceraldehyde 3-phosphate <=> D-Erythrose 4-phosphate + D-Fructose 6-phosphate (R08575, EC 2.2.1.2). Catalysed by transaldolase: fsa (I6K69_09150).
3) Sedoheptulose 7-phosphate + D-Glyceraldehyde 3-phosphate <=> D-Ribose 5-phosphate + D-Xylulose 5-phosphate (R01641, EC 2.2.1.1). Catalysed by transketolase: I6K69_09140, I6K69_09145.
4) D-Xylulose 5-phosphate <=> D-Ribulose 5-phosphate. D-Ribulose 5-phosphate <=> D-Xylulose 5-phosphate (R01529, EC 5.1.3.1). Catalysed by ribulose-phosphate 3-epimerase: rpe (I6K69_14060).
5) D-Ribulose 5-phosphate <=> D-Ribose 5-phosphate. D-Ribose 5-phosphate <=> D-Ribulose 5-phosphate (R01056, EC 5.3.1.6). Catalysed by ribose 5-phosphate isomerase B: rpiB (I6K69_12770).

## Coenzyme A biosynthesis, pantothenate => CoA (module M00120, complete in this genome)
1) Pantothenate <=> D-4'-Phosphopantothenate. ATP + Pantothenate <=> ADP + D-4'-Phosphopantothenate (R03018, EC 2.7.1.33). Catalysed by type III pantothenate kinase: I6K69_06695.
